One subsystem of zeta_proteobacterium_SCGC_AB-137-I08_SEED_model (sandialabs/RetSynth), a genome-scale metabolic model of an organism or community that the file does not name: 4 reactions and 4 genes.
The model file names no subsystems; reactions are grouped by the subsystem or pathway that their identifiers have in BiGG, VMH, KEGG or MetaCyc, so a group may be only a fragment of its pathway.

1. (S)-3-Hydroxybutanoyl-CoA 3-epimerase, EC 5.1.2.3
   (S)-3-Hydroxybutyryl-CoA <-> (R)-3-Hydroxybutanoyl-CoA  (cytosol_0)
   Genes: kb|g.29778.CDS.406

2. (S)-3-Hydroxybutanoyl-CoA:NAD+ oxidoreductase, EC 1.1.1.35
   (S)-3-Hydroxybutyryl-CoA + NAD <-> H+ + NADH + Acetoacetyl-CoA  (cytosol_0)
   Genes: unknown gene and (kb|g.29778.CDS.406 or kb|g.29778.CDS.251)

3. Acetyl-CoA:acetyl-CoA C-acetyltransferase, EC 2.3.1.16
   2 Acetyl-CoA <-> CoA + Acetoacetyl-CoA  (cytosol_0)
   Genes: kb|g.29778.CDS.673 or kb|g.29778.CDS.673

4. (S)-3-Hydroxybutanoyl-CoA hydro-lyase, EC 4.2.1.17
   (S)-3-Hydroxybutyryl-CoA <-> Crotonyl-CoA + H2O  (cytosol_0)
   Genes: kb|g.29778.CDS.406 or kb|g.29778.CDS.421

Genes: kb|g.29778.CDS.406, kb|g.29778.CDS.251, kb|g.29778.CDS.421, kb|g.29778.CDS.673

Subsystem: Fatty Acid Degradation